Two-component system - Escherichia coli NA114 (UPEC)
KEGG pathway ena02020
Organism: Escherichia coli NA114 (UPEC) (Prokaryotes > Bacteria > Enterobacteria > Escherichia)
The steps and any description are KEGG's general ones. This genome's genes are matched to them by orthology.
Class: Environmental Information Processing > Signal transduction

Two-component signal transduction systems enable bacteria to sense, respond, and adapt to changes in their environment or in their intracellular state. Each two-component system consists of a sensor protein-histidine kinase (HK) and a response regulator (RR). In the prototypical two-component pathway, the sensor HK phosphorylates its own conserved His residue in response to a signal(s) in the environment. Subsequently, the phosphoryl group of HK is transferred onto a specific Asp residue on the RR. The activated RR can then effect changes in cellular physiology, often by regulating gene expression. Two-component pathways thus often enable cells to sense and respond to stimuli by inducing changes in transcription.

Interactions and regulation (reference wiring, genes placed by orthology)
- Orthophosphate is linked to phoR (relation type not given).
- phoR activates phoB by phosphorylation.
- phoB induces expression of phoA.
- Magnesium cation is linked to phoQ (relation type not given).
- phoQ activates phoP by phosphorylation.
- Polymyxin B is linked to phoQ (relation type not given).
- Potassium cation is linked to envZ (relation type not given).
- envZ activates ompR by phosphorylation.
- ompR induces expression of ompC.

Genes
- phoR (ECNA114_0377): Phosphate regulon sensor protein PhoR [K07636; EC 2.7.13.3]
- phoB (ECNA114_0376): Phosphate regulon transcriptional regulatory protein PhoB [K07657]
- phoA (ECNA114_0359): Alkaline phosphatase [K01077; EC 3.1.3.1]
- pstS (ECNA114_3877): Phosphate ABC transporter, periplasmic phosphate-binding protein PstS [K02040]
- phoQ (ECNA114_1187): Sensor protein [K07637; EC 2.7.13.3]
- phoP (ECNA114_1188): DNA-binding transcriptional regulatory protein [K07660]
- envZ (ECNA114_3512): Osmolarity sensor protein [K07638; EC 2.7.13.3]
- ompR (ECNA114_3513): Osmolarity response regulator OmpR [K07659]
- ompC (ECNA114_2308): Outer membrane [K09475]
